Reactions with no subsystem in an organism or community that the file does not name (part 3 of 4)
Subsystem of bin_066 (David-Lee86/min-com-choc), a genome-scale metabolic model of an organism or community that the file does not name. It holds 681 reactions and 559 genes.

345. RXN-15309
   a 4-hydroxy-3-polyprenylbenzoate + H+ => a 2-(all-trans-polyprenyl)phenol + CO2  (cytosol)
   Genes: bin_066_contig20_317705_319180_-

346. ATP:(R)-mevalonate 5-phosphotransferase (MEVALONATE-KINASE-RXN)
   (R)-mevalonate + ATP <=> H+ + (R)-5-phosphomevalonate + ADP  (cytosol)
   Genes: (bin_066_contig12_16498_17121_-) or (bin_066_contig12_16128_16370_-)

347. ATP:(R)-5-phosphomevalonate phosphotransferase (PHOSPHOMEVALONATE-KINASE-RXN)
   (R)-5-phosphomevalonate + ATP <=> (R)-mevalonate diphosphate + ADP  (cytosol)
   Genes: bin_066_contig12_14029_15138_-

348. ATP:(R)-5-diphosphomevalonate carboxy-lyase (dehydrating) (DIPHOSPHOMEVALONTE-DECARBOXYLASE-RXN)
   (R)-mevalonate diphosphate + ATP => 3-methylbut-3-en-1-yl diphosphate + CO2 + ADP + phosphate  (cytosol)
   Genes: bin_066_contig12_15154_16125_-

349. Isopentenyl-diphosphate delta3-delta2-isomerase (IPPISOM-RXN)
   3-methylbut-3-en-1-yl diphosphate <=> prenyl diphosphate  (cytosol)
   Genes: bin_066_contig12_12964_14013_-

350. RXN0-1241 (RXN-14992)
   S-adenosyl-L-methionine + a [release factor]-L-glutamine => a [release factor]-N5-methyl-L-glutamine + S-adenosyl-L-homocysteine + H+  (cytosol)
   Genes: (bin_066_contig24_88636_89187_-) or (bin_066_contig24_88322_88876_-)

351. Octaprenyl-hydroxybenzoate decarboxylase (3-OCTAPRENYL-4-OHBENZOATE-DECARBOX-RXN)
   H+ + 4-hydroxy-3-octaprenylbenzoate => 2-octaprenylphenol + CO2  (cytosol)
   Genes: bin_066_contig20_317705_319180_-

352. GTP phosphohydrolase (vesicle-releasing) (RXN0-5462)
   GTP + H2O => H+ + GDP + phosphate  (cytosol)
   Genes: (bin_066_contig12_595_843_+) or (bin_066_contig12_866_1252_+) or (bin_066_contig12_1249_1584_+) or (bin_066_contig12_309_446_+)

353. 4-Hydroxybenzoate carboxy-lyase (4-HYDROXYBENZOATE-DECARBOXYLASE-RXN)
   H+ + 4-Hydroxybenzoate => CO2 + phenol  (cytosol)
   Genes: bin_066_contig20_317705_319180_-

354. Xanthosine-5'-phosphate:ammonia ligase (AMP-forming) (GMP-SYN-NH3-RXN)
   XMP + ammonia + ATP <=> GMP + AMP + diphosphate + H+  (cytosol)

355. NADH:guanosine-5'-phosphate oxidoreductase(deaminating) (GMP-REDUCT-RXN)
   GMP + NADPH + 2 H+ => IMP + ammonium + NADP+  (cytosol)
   Genes: bin_066_contig20_48292_49263_+

356. PPT-phosphatase (PROTEIN-TYROSINE-PHOSPHATASE-RXN)
   a [protein]-L-tyrosine phosphate + H2O => phosphate + a [protein]-L-tyrosine  (cytosol)
   Genes: (bin_066_contig31_117867_118661_+) or (bin_066_contig20_529186_529911_-) or (bin_066_contig16_124989_125756_+) or (bin_066_contig19_28521_28997_+)

357. RXN-17127
   a [lipoyl-carrier protein]-L-lysine + (R)-lipoate + ATP => a [lipoyl-carrier protein]-N6-[(R)-lipoyl]-L-lysine + AMP + diphosphate + H+  (cytosol)
   Genes: bin_066_contig18_300516_301526_-

358. lipoate--GcvH protein ligase (RXN0-1141)
   [glycine cleavage system lipoyl-carrier protein]-L-lysine + ATP + (R)-lipoate => AMP + diphosphate + a [glycine-cleavage complex H protein] N6-[(R)-lipoyl]-L-lysine + H+  (cytosol)
   Genes: bin_066_contig18_300516_301526_-

359. P-protein (GCVP-RXN)
   glycine + a [glycine-cleavage complex H protein] N6-[(R)-lipoyl]-L-lysine + H+ <=> a [glycine-cleavage complex H protein] N6-aminomethyldihydrolipoyl-L-lysine + CO2  (cytosol)

360. S-aminomethyldihydrolipoylprotein:(6S)-tetrahydrofolate aminomethyltransferase (ammonia-forming) (GCVT-RXN)
   a [glycine-cleavage complex H protein] N6-aminomethyldihydrolipoyl-L-lysine + a tetrahydrofolate <=> a [glycine-cleavage complex H protein] N6-dihydrolipoyl-L-lysine + a 5,10-methylenetetrahydrofolate + ammonium  (cytosol)

361. RXN-8629
   a [glycine-cleavage complex H protein] N6-dihydrolipoyl-L-lysine + NAD+ <=> a [glycine-cleavage complex H protein] N6-[(R)-lipoyl]-L-lysine + NADH + H+  (cytosol)
   Genes: bin_066_contig10_9303_10724_+

362. 5-methyltetrahydrofolate:NAD+ oxidoreductase (1.5.1.20-RXN)
   a 5-methyltetrahydrofolate + NAD(P)+ <=> a 5,10-methylenetetrahydrofolate + NAD(P)H + H+  (cytosol)
   Genes: bin_066_contig20_389076_389942_+

363. D-Glycerate:NADP+ 2-oxidoreductase (HYDROXYPYRUVATE-REDUCTASE-RXN)
   D-glycerate + NAD(P)+ <=> hydroxypyruvate + NAD(P)H + H+  (cytosol)
   Genes: bin_066_contig18_316148_316339_-

364. glyceraldehyde-3-phosphate dehydrogenase (NAD(P)+) (phosphorylating) (GAPDHSYNEC-RXN)
   D-glyceraldehyde 3-phosphate + phosphate + NAD(P)+ <=> 3-phospho-D-glyceroyl phosphate + NAD(P)H + H+  (cytosol)
   Genes: bin_066_contig31_7425_8546_-

365. glyceraldehyde-3-phosphate dehydrogenase (NADP+) (phosphorylating) (1.2.1.13-RXN)
   3-phospho-D-glyceroyl phosphate + NADPH + H+ => D-glyceraldehyde 3-phosphate + phosphate + NADP+  (cytosol)
   Genes: bin_066_contig31_7425_8546_-

366. RXN-19671
   NAD(P)H + phylloquinone + H+ => NAD(P)+ + phylloquinol  (cytosol)
   Genes: bin_066_contig20_143243_144097_-

367. shikimate 3-dehydrogenase (NADP+) (RXN-11174)
   shikimate + NAD(P)+ => 3-dehydroshikimate + NAD(P)H + H+  (cytosol)
   Genes: bin_066_contig33_21840_22733_-

368. protein-disulfide reductase (NAD(P)) (1.6.4.4-RXN)
   a protein with a disulfide bond + NAD(P)H + H+ => a protein with reduced L-cysteine residues + NAD(P)+  (cytosol)
   Genes: (bin_066_contig34_1855_2175_+) or (bin_066_contig24_3280_3591_-)

369. RXN-16333
   NAD(P)+ + H+ + 2 e- => NAD(P)H  (cytosol)

370. NADH dehydrogenase (Menaquinone 7 & cpd00418 proton) (NQOR-RXN)
   an electron-transfer quinone + NAD(P)H + H+ => an electron-transfer quinol + NAD(P)+  (cytosol)
   Genes: bin_066_contig20_143243_144097_-

371. NAD(P)H dehydrogenase (plastoquinone) (RXN-12303)
   a plastoquinone + NAD(P)H + H+ <=> a plastoquinol + NAD(P)+  (cytosol)
   Genes: bin_066_contig20_143243_144097_-

372. RXN0-7386
   a quinone + NAD(P)H + H+ <=> a quinol + NAD(P)+  (cytosol)
   Genes: bin_066_contig20_143243_144097_-

373. RXN-14819
   D-glucopyranose 6-phosphate + NAD(P)+ => 6-phospho D-glucono-1,5-lactone + NAD(P)H + H+  (cytosol)
   Genes: bin_066_contig20_559153_560640_-

374. FMN reductase (NADPH) (FMNREDUCT-RXN)
   FMN + NAD(P)H + 2 H+ => FMNH2 + NAD(P)+  (cytosol)
   Genes: bin_066_contig22_2827_3063_-

375. FMN reductase (NADPH) (RXN-12444)
   FMNH2 + NADP+ <=> FMN + NADPH + 2 H+  (cytosol)
   Genes: (bin_066_contig22_2827_3063_-) or (bin_066_contig33_55781_56500_+)

376. FMNH2:NAD+ oxidoreductase (RXN-9510)
   FMN + NADH + 2 H+ => FMNH2 + NAD+  (cytosol)

377. RXN66-546
   NAD(P)H + (3R,5S)-3-hydroxy-1-pyrroline-5-carboxylate + 2 H+ => trans-4-hydroxy-L-proline + NAD(P)+  (cytosol)
   Genes: bin_066_contig11_32139_32882_+

378. protein-disulfide reductase (DISULFOXRED-RXN)
   a [disulfide-bond carrier protein] carrying a disulfide bond + a protein with reduced L-cysteine residues => a [disulfide-bond carrier protein] with reduced L-cysteine residues + a protein with a disulfide bond  (cytosol)
   Genes: (bin_066_contig34_1855_2175_+) or (bin_066_contig24_3280_3591_-)

379. D-Glycerate:NADP+ 2-oxidoreductase (GLYCERATE-DEHYDROGENASE-RXN)
   D-glycerate + NAD+ <=> H+ + hydroxypyruvate + NADH  (cytosol)

380. RXN-14850
   D-altropyranose <=> aldehydo-D-altrose  (cytosol)

381. pyrimidine phosphatase (RIBOPHOSPHAT-RXN)
   5-amino-6-(5-phospho-D-ribitylamino)uracil + H2O <=> 5-amino-6-(D-ribitylamino)uracil + phosphate  (cytosol)
   Genes: (bin_066_contig12_11255_11419_-) or (bin_066_contig12_10588_11232_-)

382. Quorum-quenching N-acyl-homoserine lactonase (RXN-10050)
   PAI-1-2 + H2O => H+ + N-(butyryl)-L-homoserine  (cytosol)
   Genes: bin_066_contig20_266700_267536_+

383. nucleoside-triphosphatase (NUCLEOSIDE-TRIPHOSPHATASE-RXN)
   H2O + a nucleoside triphosphate => phosphate + a nucleoside diphosphate + H+  (cytosol)
   Genes: (bin_066_contig19_5426_5968_-) or (bin_066_contig18_11728_12075_-) or (bin_066_contig24_20028_20513_-) or (bin_066_contig24_12002_13354_-) or (bin_066_contig19_23731_24048_-) or (bin_066_contig4_16914_17705_+) or (bin_066_contig19_24077_25261_-) or (bin_066_contig24_20545_21042_-) or (bin_066_contig34_14620_15684_+) or (bin_066_contig24_21132_21995_-) or (bin_066_contig16_111443_112357_+) or (bin_066_contig19_3913_5343_-) or (bin_066_contig18_10972_11421_-) or (bin_066_contig20_457458_457952_+) or (bin_066_contig7_36791_38032_+) or (bin_066_contig22_29115_30890_-) or (bin_066_contig24_80687_80899_-) or (bin_066_contig3_32177_32770_-) or (bin_066_contig20_167683_168915_+) or (bin_066_contig3_5900_7180_+) or (bin_066_contig24_80923_81636_-) or (bin_066_contig14_23126_24493_-) or (bin_066_contig24_3687_6056_-) or (bin_066_contig20_176274_177659_+) or (bin_066_contig18_12088_12324_-) or (bin_066_contig4_16164_16697_+) or (bin_066_contig14_21882_23084_-) or (bin_066_contig20_95828_98452_-) or (bin_066_contig20_98380_99390_-) or (bin_066_contig4_15286_16017_+) or (bin_066_contig20_169071_169625_+) or (bin_066_contig24_68948_69991_-) or (bin_066_contig10_34284_35489_+) or (bin_066_contig24_23412_24665_-) or (bin_066_contig18_11442_11768_-) or (bin_066_contig24_22009_23367_-)

384. Quorum-quenching N-acyl-homoserine lactonase (RXN-10049)
   PAI-1 + H2O => H+ + N-(3-oxododecanoyl)-L-homoserine  (cytosol)
   Genes: bin_066_contig20_266700_267536_+

385. ABC-11-RXN.cp (ABC-11-RXN)
   ATP [cytosol] + a ferric hydroxamate complex [extracellular] + H2O [cytosol] => ADP [cytosol] + phosphate [cytosol] + a ferric hydroxamate complex [cytosol] + H+ [cytosol]
   Genes: (bin_066_contig18_294336_295127_-) or (bin_066_contig33_9441_10226_-)

386. RXN-14267
   N-acetyl-α-D-muramoyl-L-alanine(1-) + H2O => N-acetyl-D-muramate + L-alanine  (cytosol)
   Genes: (bin_066_contig15_1002_1196_+) or (bin_066_contig30_64442_64936_-) or (bin_066_contig8_23317_24108_-) or (bin_066_contig30_63982_64218_-)

387. R4-RXN
   an organic hydroperoxide + NADH + H+ => an alcohol + H2O + NAD+  (cytosol)
   Genes: (bin_066_contig24_47057_47281_-) or (bin_066_contig24_46849_47040_-) or (bin_066_contig31_14299_14862_-)

388. ABC-10-RXN.cp (ABC-10-RXN)
   ATP [cytosol] + iron(III)-enterobactin complex [extracellular] + H2O [cytosol] => ADP [cytosol] + phosphate [cytosol] + iron(III)-enterobactin complex [cytosol] + H+ [cytosol]
   Genes: (bin_066_contig18_294336_295127_-) or (bin_066_contig33_9441_10226_-)

389. Quorum-quenching N-acyl-homoserine lactonase (RXN-10052)
   VAI-1-2 + H2O => H+ + N-(octanoyl)-L-homoserine  (cytosol)
   Genes: bin_066_contig20_266700_267536_+

390. RXN-20691
   a reduced + NAD+ => an oxidized + NADH + H+  (cytosol)

391. Quorum-quenching N-acyl-homoserine lactonase (RXN-10048)
   HAI-1 + H2O => H+ + N-(3-hydroxybutanoyl)-L-homoserine  (cytosol)
   Genes: bin_066_contig20_266700_267536_+

392. RXN-20693
   2 glutathione + an organic hydroperoxide => glutathione disulfide + H2O + an alcohol  (cytosol)
   Genes: (bin_066_contig24_47057_47281_-) or (bin_066_contig24_46849_47040_-) or (bin_066_contig31_14299_14862_-)

393. AHL lactonase (3.1.1.81-RXN)
   an N-acyl-L-homoserine lactone + H2O => an N-acyl-L-homoserine + H+  (cytosol)
   Genes: bin_066_contig20_266700_267536_+

394. Quorum-quenching N-acyl-homoserine lactonase (RXN-10051)
   VAI-1 + H2O => H+ + N-(3-oxohexanoyl)-L-homoserine  (cytosol)
   Genes: bin_066_contig20_266700_267536_+

395. Quorum-quenching N-acyl-homoserine lactonase (RXN-10047)
   AAI-1 + H2O => H+ + N-(3-oxooctanoyl)-L-homoserine  (cytosol)
   Genes: bin_066_contig20_266700_267536_+

396. 5S ribosomal RNA maturation endonuclease (3.1.26.8-RXN)
   a 5S rRNA precursor + 2 H2O => a mature 5S-rRNA + 2 a double-stranded oligonucleotide  (cytosol)
   Genes: bin_066_contig17_23065_23652_+

397. oligonucleotidase (3.1.13.3-RXN)
   a double-stranded oligonucleotide + H2O => a nucleoside 5'-monophosphate  (cytosol)
   Genes: bin_066_contig24_13351_14310_-

398. nucleoside monophosphate kinase (NUCLEOSIDE-PHOSPHATE-KINASE-RXN)
   a nucleoside 5'-monophosphate + ATP => a nucleoside diphosphate + ADP  (cytosol)
   Genes: (bin_066_contig4_13135_13755_+) or (bin_066_contig18_69988_70647_-) or (bin_066_contig11_75095_75733_+)

399. RXN-20690
   a [lipoyl-carrier protein]-N6-[(R)-dihydrolipoyl]-L-lysine + an organic hydroperoxide => a [lipoyl-carrier protein]-N6-[(R)-lipoyl]-L-lysine + H2O + an alcohol  (cytosol)
   Genes: (bin_066_contig24_47057_47281_-) or (bin_066_contig24_46849_47040_-) or (bin_066_contig31_14299_14862_-)

400. Adrenodoxin reductase (FLAVONADPREDUCT-RXN)
   a reduced flavodoxin + NADP+ <=> an oxidized flavodoxin + NADPH + H+  (cytosol)
   Genes: bin_066_contig18_281423_282268_-

401. Zinc (Zn+2) ABC transporter (RXN0-5205)
   Zn2+ [cytosol] + ATP [cytosol] + H2O [cytosol] => Zn2+ [extracellular] + ADP [cytosol] + phosphate [cytosol] + H+ [cytosol]
   Genes: (bin_066_contig31_44266_45426_-) or (bin_066_contig31_16248_17009_+) or (bin_066_contig31_17009_18304_+) or (bin_066_contig20_240107_241975_+) or (bin_066_contig20_472401_474836_+) or (bin_066_contig31_43518_44276_-)

402. Dodecanoyl-[acyl-carrier-protein] hydrolase (3.1.2.21-RXN)
   a dodecanoyl-[acp] + H2O => a soluble [acyl-carrier protein] + laurate + H+  (cytosol)
   Genes: bin_066_contig11_78359_79123_+

403. RXN66-634
   a dodecanoyl-[acp domain within a fatty acid synthase] + H2O => a holo-[acyl carrier protein] domain within a fatty acid synthase + laurate + H+  (cytosol)
   Genes: bin_066_contig11_78359_79123_+

404. cadmium transport out via ABC system (3.6.3.3-RXN)
   Cd2+ [cytosol] + ATP [cytosol] + H2O [cytosol] => Cd2+ [extracellular] + ADP [cytosol] + phosphate [cytosol] + H+ [cytosol]
   Genes: (bin_066_contig31_44266_45426_-) or (bin_066_contig31_16248_17009_+) or (bin_066_contig31_17009_18304_+) or (bin_066_contig20_240107_241975_+) or (bin_066_contig20_472401_474836_+) or (bin_066_contig31_43518_44276_-)

405. D-Lyxose aldose-ketose-isomerase (D-LYXOSE-KETOL-ISOMERASE-RXN)
   α-D-lyxopyranose <=> D-xylulose  (cytosol)
   Genes: bin_066_contig20_114832_115098_+

406. 2-Amino-4-hydroxy-6-hydroxymethyl-7,8-dihydropteridine- (H2PTEROATESYNTH-RXN)
   (7,8-dihydropterin-6-yl)methyl diphosphate + 4-aminobenzoate <=> 7,8-dihydropteroate + diphosphate  (cytosol)
   Genes: bin_066_contig30_12384_13400_-

407. RXN-19772
   NADP+ [extracellular] + H+ [extracellular] + 2 e- [cytosol] => NADPH [extracellular]

408. 16S rRNA (cytidine1402-2'-O)-methyltransferase (RXN-11637)
   S-adenosyl-L-methionine + a cytidine1402 in 16S rRNA => S-adenosyl-L-homocysteine + a 2'-O-methylcytidine1402 in 16S rRNA + H+  (cytosol)
   Genes: bin_066_contig11_77484_78347_+

409. RXN-14517
   S-adenosyl-L-methionine + guanine37 in tRNAPhe => an N1-methylguanine37 in tRNAPhe + S-adenosyl-L-homocysteine + H+  (cytosol)
   Genes: bin_066_contig12_6009_6701_+

410. RXN-15151
   an [HPr protein]-Nπ-phospho-L-histidine [cytosol] + D-fructofuranose [extracellular] => D-fructofuranose 1-phosphate [cytosol] + an [HPr]-L-histidine [cytosol]
   Genes: (bin_066_contig16_41611_41889_+) or (bin_066_contig16_41137_41598_+)

411. RXN-15155
   an [HPr protein]-Nπ-phospho-L-histidine [cytosol] + D-fructopyranose [extracellular] => D-fructopyranose 1-phosphate [cytosol] + an [HPr]-L-histidine [cytosol]
   Genes: (bin_066_contig16_41611_41889_+) or (bin_066_contig16_41137_41598_+)

412. rxn07846 (RXN0-5359)
   2 GTP => cyclic di-3',5'-guanylate + 2 diphosphate  (cytosol)
   Genes: (bin_066_contig20_228470_229588_-) or (bin_066_contig20_206000_207139_+)

413. RXN-15084
   an [HPr protein]-Nπ-phospho-L-histidine [cytosol] + D-fructose [extracellular] => D-fructose 1-phosphate [cytosol] + an [HPr]-L-histidine [cytosol]
   Genes: (bin_066_contig16_41611_41889_+) or (bin_066_contig16_41137_41598_+)

414. ADAR1 (RXN-13997)
   H+ + an adenine34 in tRNA + H2O => a hypoxanthine 34 in tRNAs + ammonium  (cytosol)
   Genes: bin_066_contig11_71305_71796_+

415. 23S RNA PSI746 synthase (RXN-11843)
   uridine746 in 23S rRNA <=> a pseudouridine746 in 23S rRNA  (cytosol)
   Genes: bin_066_contig18_266230_267138_-

416. RXN-15154
   an [HPr protein]-Nπ-phospho-L-histidine [cytosol] + β-D-fructofuranose [extracellular] => β-D-fructofuranose 1-phosphate [cytosol] + an [HPr]-L-histidine [cytosol]
   Genes: (bin_066_contig16_41611_41889_+) or (bin_066_contig16_41137_41598_+)

417. RXN-18406
   2,3,5-trichloro-6-(glutathion-S-yl)-hydroquinone + glutathione => 2,3,6-trichlorohydroquinone + glutathione disulfide + H+  (cytosol)
   Genes: (bin_066_contig20_20433_21524_-) or (bin_066_contig20_8905_9561_-) or (bin_066_contig20_8621_8860_-)

418. dihydropterin deaminase (RXN-15261)
   7,8-dihydropterin + H2O + H+ <=> 7,8-dihydrolumazine + ammonium  (cytosol)
   Genes: bin_066_contig6_20313_21650_+

419. RXN-15152
   an [HPr protein]-Nπ-phospho-L-histidine [cytosol] + α-D-fructofuranose [extracellular] => α-D-fructofuranose 1-phosphate [cytosol] + an [HPr]-L-histidine [cytosol]
   Genes: (bin_066_contig16_41611_41889_+) or (bin_066_contig16_41137_41598_+)

420. Pus9p (RXN-11842)
   a uridine32 in tRNA => a pseudouridine32 in tRNA  (cytosol)
   Genes: bin_066_contig18_266230_267138_-

421. RXN-18402
   2-(glutathion-S-yl)-hydroquinone + glutathione => hydroquinone + glutathione disulfide  (cytosol)
   Genes: (bin_066_contig20_20433_21524_-) or (bin_066_contig20_8905_9561_-) or (bin_066_contig20_8621_8860_-)

422. RXN0-7010
   6-(glutathion-S-yl)-2-methylhydroquinone + glutathione => toluquinol + glutathione disulfide  (cytosol)
   Genes: (bin_066_contig20_20433_21524_-) or (bin_066_contig20_8905_9561_-) or (bin_066_contig20_8621_8860_-)

423. 16S rRNA (guanine1207-N2)-methyltransferase (RXN-11576)
   S-adenosyl-L-methionine + a guanine1207 in 16S rRNA => S-adenosyl-L-homocysteine + an N2-methylguanine1207 in 16S rRNA + H+  (cytosol)
   Genes: bin_066_contig11_70679_71305_+

424. RXN0-5257
   glycerone phosphate + 2 H+ + 2 e- => sn-glycerol 3-phosphate  (cytosol)

425. RXN-18403
   2,6-dichloro-3-(glutathion-S-yl)-hydroquinone + glutathione => H+ + 2,6-dichlorohydroquinone + glutathione disulfide  (cytosol)
   Genes: (bin_066_contig20_20433_21524_-) or (bin_066_contig20_8905_9561_-) or (bin_066_contig20_8621_8860_-)

426. 3-HYDROXYISOBUTYRATE-DEHYDROGENASE-RXN
   (S)-3-hydroxy-isobutanoate + NAD+ <=> H+ + NADH + (S)-methylmalonate-semialdehyde  (cytosol)
   Genes: (bin_066_contig18_263571_263963_-) or (bin_066_contig18_264033_264302_-)

427. RXN-14056
   (R)-methylmalonate-semialdehyde <=> (S)-methylmalonate-semialdehyde  (cytosol)

428. LexA repressor (3.4.21.88-RXN)
   H2O + repressor LexA => cleaved repressor LexA  (cytosol)
   Genes: bin_066_contig15_40088_40759_+

429. deoxynucleoside kinase (RXN-14093)
   2'-deoxycytidine + ATP => dCMP + ADP + H+  (cytosol)
   Genes: bin_066_contig24_90281_90853_-

430. 16S rRNA (cytidine1409-2'-O)-methyltransferase (RXN-12462)
   S-adenosyl-L-methionine + a cytidine1409 in 16S rRNA => S-adenosyl-L-homocysteine + a 2'-O-methylcytidine1409 in 16S rRNA + H+  (cytosol)
   Genes: (bin_066_contig4_9845_10249_+) or (bin_066_contig4_9535_9801_+)

431. 23S rRNA (cytidine1920-2'-O)-methyltransferase (RXN-12463)
   S-adenosyl-L-methionine + a cytidine1920 in 23S rRNA => a 2'-O-methylcytidine1920 in 23S rRNA + S-adenosyl-L-homocysteine + H+  (cytosol)
   Genes: (bin_066_contig4_9845_10249_+) or (bin_066_contig4_9535_9801_+)

432. 3.4.21.92-RXN (3.4.21.107-RXN)
   H2O + a protein => 2 a peptide + 2 H+  (cytosol)
   Genes: bin_066_contig20_186472_187761_+

433. GTP:uridine 5'-phosphotransferase (URKI-RXN)
   uridine + GTP => H+ + UMP + GDP  (cytosol)
   Genes: (bin_066_contig34_32503_33144_+) or (bin_066_contig24_85292_85921_-)

434. uridine kinase (CYTIDINEKIN-RXN)
   cytidine + GTP => H+ + CMP + GDP  (cytosol)
   Genes: (bin_066_contig34_32503_33144_+) or (bin_066_contig24_85292_85921_-)

435. D-Ala-D-Ala dipeptidase (3.4.13.22-RXN)
   D-alanyl-D-alanine + H2O => 2 D-alanine  (cytosol)
   Genes: bin_066_contig11_58930_59511_-

436. RXN-14461
   FAD + a [protein]-L-threonine => a [protein]-FMN-L-threonine + AMP  (cytosol)
   Genes: bin_066_contig22_48762_49313_+

437. Inosine ribohydrolase (INOSINE-NUCLEOSIDASE-RXN)
   inosine + H2O => D-ribofuranose + hypoxanthine  (cytosol)

438. RNA*DNA hybrid ribonucleotidohydrolase (3.1.26.4-RXN)
   a RNA-DNA hybrid + H2O => DNA + a nucleoside 5'-monophosphate  (cytosol)
   Genes: (bin_066_contig24_6962_7567_+) or (bin_066_contig24_7705_7905_+)

439. 3.4.11.1-RXN
   a peptide with an N-terminal Xaa-L-proline + H2O => a proteinogenic amino acid + a peptide with an N-terminal L-proline + H+  (cytosol)
   Genes: bin_066_contig4_3327_4118_+

440. Pro-X aminopeptidase (3.4.11.5-RXN)
   a peptide with an N-terminal L-proline + H2O => L-proline + a peptide  (cytosol)
   Genes: (bin_066_contig20_227557_228435_+) or (bin_066_contig18_226594_227436_+) or (bin_066_contig1_1019_1153_-) or (bin_066_contig1_1208_1375_-)

441. 3.4.11.1-RXN (3.4.11.9-RXN)
   a peptide with an N-terminal Xaa-L-proline + H2O => a proteinogenic amino acid + a peptide with an N-terminal L-proline + H+  (cytosol)
   Genes: bin_066_contig4_3327_4118_+

442. 23S rRNA (guanosine2251-2'-O)-methyltransferase (RXN-11588)
   S-adenosyl-L-methionine + guanosine2251 in 23S rRNA => 2-O-methylguanosine2251 in 23S rRNA + S-adenosyl-L-homocysteine + H+  (cytosol)
   Genes: bin_066_contig11_61722_62477_+

443. RXN-20459
   S-adenosyl-L-methionine <=> (R)-S-adenosyl-L-methionine  (cytosol)

444. RXN-21219
   bleomycin B2 + H2O => deamido-bleomycin B2 + ammonium  (cytosol)
   Genes: (bin_066_contig11_50761_52101_-) or (bin_066_contig20_146537_147856_-)

445. 23S rRNA (pseudouridine1915-N3)-methyltransferase (RXN-11592)
   S-adenosyl-L-methionine + a pseudouridine1915 in 23S rRNA => S-adenosyl-L-homocysteine + an N3-methylpseudouridine1915 in 23S rRNA + H+  (cytosol)
   Genes: (bin_066_contig20_188771_188968_+) or (bin_066_contig20_188490_188681_+)

446. RXN-21220
   bleomycin A2 + H2O => deamido-bleomycin A2 + ammonium  (cytosol)
   Genes: (bin_066_contig11_50761_52101_-) or (bin_066_contig20_146537_147856_-)

447. aminopeptidase C (Lactococcus lactis) [4] (3.4.22.40-RXN)
   a bleomycin + H2O => a deamido-bleomycin + ammonium  (cytosol)
   Genes: (bin_066_contig11_50761_52101_-) or (bin_066_contig20_146537_147856_-)

448. 16S rRNA (cytosine967-C5)-methyltransferase (RXN-11591)
   S-adenosyl-L-methionine + a cytosine967 in 16S rRNA => a 5-methylcytosine967 in 16S rRNA + S-adenosyl-L-homocysteine + H+  (cytosol)
   Genes: bin_066_contig4_18661_20025_+

449. xyloglucan XLLG oligosaccharide β-galactosidase (RXN-12400)
   XLLG xyloglucan oligosaccharide + 2 H2O => XXXG xyloglucan oligosaccharide + 2 Galactose  (cytosol)
   Genes: (bin_066_contig18_152500_154425_-) or (bin_066_contig18_151542_152231_-) or (bin_066_contig20_272329_273315_-)

450. RXN-20894
   ampicillin + H2O => (4S)-2-[(S)-[(2R)-2-amino-2-phenylacetamido](carboxylato)methyl]-5,5-dimethyl-1,3-thiazolidine-4-carboxylate + H+  (cytosol)
   Genes: (bin_066_contig31_119636_120541_-) or (bin_066_contig11_47755_48729_+)

451. Escherichia coli leader peptidase (3.4.21.89-RXN)
   a peptide with a leader sequence + H2O => a peptide + a leader sequence  (cytosol)
   Genes: bin_066_contig20_149269_149874_-

452. (R)-2-Methylmalate hydro-lyase (R-2-METHYLMALATE-DEHYDRATASE-RXN)
   (R)-citramalate <=> citraconate + H2O  (cytosol)
   Genes: (bin_066_contig18_239231_239467_-) or (bin_066_contig18_240152_241006_-) or (bin_066_contig31_70712_71452_-) or (bin_066_contig18_239814_240311_-) or (bin_066_contig31_71484_72086_-) or (bin_066_contig31_70131_70712_-)

453. RXN-15275
   a β-D-GlcNAc-(1→4)-N-acetyl-1,6-anhydromuramyl-pentapeptide + H2O => a GlcNAc-1,6-anhydro-MurNAc-tetrapeptide + D-alanine  (cytosol)
   Genes: (bin_066_contig22_3586_3918_+) or (bin_066_contig22_3879_4250_+)

454. 2-Oxoglutaramate amidohydrolase (RXN-13072)
   2-oxoglutaramate + H2O => 2-oxoglutarate + ammonium  (cytosol)
   Genes: bin_066_contig20_1440_2225_-

455. 3-isopropylmalate dehydratase (RXN-13163)
   (2R,3S)-3-isopropylmalate <=> (2S)-2-isopropylmalate  (cytosol)
   Genes: (bin_066_contig18_239231_239467_-) or (bin_066_contig18_240152_241006_-) or (bin_066_contig31_70712_71452_-) or (bin_066_contig18_239814_240311_-) or (bin_066_contig31_71484_72086_-) or (bin_066_contig31_70131_70712_-)

456. 5-methyluridine54 tRNA methyltransferase (TRNA-URACIL-5--METHYLTRANSFERASE-RXN)
   S-adenosyl-L-methionine + a uracil54 in tRNA => a 5-methyluracil54 in tRNA + S-adenosyl-L-homocysteine + H+  (cytosol)
   Genes: (bin_066_contig16_29552_30505_-) or (bin_066_contig16_30502_30960_-)

457. Fe(III)dicitrate-ABC transport (ABC-9-RXN)
   ATP [cytosol] + iron(III) dicitrate [extracellular] + H2O [cytosol] => ADP [cytosol] + phosphate [cytosol] + iron(III) dicitrate [cytosol] + H+ [cytosol]
   Genes: (bin_066_contig18_294336_295127_-) or (bin_066_contig33_9441_10226_-)

458. RXN-21417
   glutaramate + H2O => glutarate + ammonium  (cytosol)
   Genes: bin_066_contig20_1440_2225_-

459. TRANS-RXN-366
   ATP [cytosol] + cefoperazone [cytosol] + H2O [cytosol] => ADP [cytosol] + cefoperazone [extracellular] + phosphate [cytosol] + H+ [cytosol]
   Genes: bin_066_contig22_29115_30890_-

460. RXN-20868
   ATP [cytosol] + an oligomycin [cytosol] + H2O [cytosol] => ADP [cytosol] + phosphate [cytosol] + an oligomycin [extracellular]
   Genes: bin_066_contig22_29115_30890_-

461. RXN-20069
   succinamate + H2O => succinate + ammonium  (cytosol)
   Genes: bin_066_contig20_1440_2225_-

462. RXN-22384
   ATP [cytosol] + a macrolide antibiotic [cytosol] + H2O [cytosol] <=> ADP [cytosol] + a macrolide antibiotic [extracellular] + phosphate [cytosol] + H+ [cytosol]
   Genes: bin_066_contig22_29115_30890_-

463. alpha-keto acid-omega-amidase (OMEGA-AMIDASE-RXN)
   a monoamide of a dicarboxylate + H2O => a dicarboxylate + ammonium  (cytosol)
   Genes: bin_066_contig20_1440_2225_-

464. RXN-22383
   ATP [cytosol] + a penicillin [cytosol] + H2O [cytosol] <=> ADP [cytosol] + a penicillin [extracellular] + phosphate [cytosol] + H+ [cytosol]
   Genes: bin_066_contig22_29115_30890_-

465. RXN1YI0-16
   H+ [extracellular] + NADH [extracellular] + a plastoquinone [cytosol] => NAD+ [extracellular] + a plastoquinol [cytosol]
   Genes: bin_066_contig20_143243_144097_-

466. RXN0-7192
   biotin + ATP + H+ => biotinyl-5'-adenylate + diphosphate  (cytosol)

467. RXN-22002
   a [biotin carboxyl-carrier protein]-L-lysine + biotinyl-5'-adenylate => a [biotin carboxyl-carrier protein]-N6-biotinyl-L-lysine + AMP + 2 H+  (cytosol)

468. Puromycin efflux  via ABC system (3.6.3.44-RXN)
   ATP [cytosol] + a xenobiotic [cytosol] + H2O [cytosol] => ADP [cytosol] + phosphate [cytosol] + a xenobiotic [extracellular]
   Genes: bin_066_contig22_29115_30890_-

469. RXN-21238
   NAD+ [extracellular] + H+ [extracellular] + 2 e- [cytosol] => NADH [extracellular]

470. N,N-dimethyl-1,4-phenylenediamine, aniline:NADP+ oxidoreductase (AZOBENZENE-REDUCTASE-RXN)
   4-dimethylaminophenylazobenzene + 2 NADPH + 2 H+ => N,N-dimethyl-1,4-phenylenediamine + aniline + 2 NADP+  (cytosol)
   Genes: bin_066_contig22_2827_3063_-

471. Nicotinate D-ribonucleotide:pyrophosphate phosphoribosyltransferase (NICOTINATEPRIBOSYLTRANS-RXN)
   nicotinate + 5-phospho-α-D-ribose 1-diphosphate + ATP + H2O => β-nicotinate D-ribonucleotide + diphosphate + ADP + phosphate  (cytosol)
   Genes: bin_066_contig11_34880_36346_+

472. (S)-Lactate:oxygen 2-oxidoreductase(decarboxylating) (RXN-19631)
   (S)-lactate + dioxygen => acetate + CO2 + H2O  (cytosol)
   Genes: (bin_066_contig22_21827_22138_+) or (bin_066_contig22_22284_22937_+)

473. RXN-18510
   roseoflavin + ATP => roseoflavin 5'-phosphate + ADP + H+  (cytosol)
   Genes: bin_066_contig15_16681_17667_-

474. RXN-18511
   roseoflavin 5'-phosphate + ATP + H+ => roseoflavin adenine dinucleotide + diphosphate  (cytosol)
   Genes: bin_066_contig15_16681_17667_-

475. ATP:ATP adenylyltransferase (cyclizing) (RXN-14338)
   2 ATP => 2 diphosphate + cyclic di-3',5'-adenylate  (cytosol)
   Genes: (bin_066_contig3_55499_55726_+) or (bin_066_contig3_55735_56718_+)

476. NADH-dependent flavin reductase (RXN-12446)
   an oxidized flavin + NADH + H+ => a reduced flavin + NAD+  (cytosol)
   Genes: bin_066_contig22_2827_3063_-

477. glucose isomerase (GLUCISOM-RXN)
   α-D-glucopyranose <=> α-D-fructofuranose  (cytosol)
   Genes: (bin_066_contig16_62304_63686_+) or (bin_066_contig18_192648_194027_-)

478. RXN-22739
   L-Arabinofuranose <=> L-ribulofuranose  (cytosol)
   Genes: (bin_066_contig16_62304_63686_+) or (bin_066_contig18_192648_194027_-)

479. RXN-22740
   L-ribulofuranose <=> β-L-ribofuranse  (cytosol)
   Genes: (bin_066_contig16_62304_63686_+) or (bin_066_contig18_192648_194027_-)

480. PepX (3.4.14.11-RXN)
   a Xaa-Pro dipeptidyl-peptidase substrate + H2O => a dipeptide with a C-terminal L-proline + a peptide  (cytosol)
   Genes: bin_066_contig18_222512_224908_+

481. X-Pro dipeptidase (3.4.13.9-RXN)
   a dipeptide with a C-terminal L-proline + H2O => a proteinogenic amino acid + L-proline  (cytosol)
   Genes: (bin_066_contig4_3327_4118_+) or (bin_066_contig3_5191_5835_-) or (bin_066_contig4_4115_4447_+)

482. 16S rRNA (guanine527-N7)-methyltransferase (RXN-11578)
   S-adenosyl-L-methionine + a guanine527 in 16S rRNA => S-adenosyl-L-homocysteine + an N7-methylguanine527 in 16S rRNA  (cytosol)
   Genes: bin_066_contig16_107670_108395_+

483. Putrescine-ABC transport (ABC-25-RXN)
   ATP [cytosol] + putrescine [extracellular] + H2O [cytosol] => ADP [cytosol] + phosphate [cytosol] + putrescine [cytosol] + H+ [cytosol]
   Genes: bin_066_contig18_221270_222388_-

484. RXN-7719
   an [apo BCAA dehydrogenase E2 protein] N6-dihydrolipoyl-L-lysine + NAD+ <=> a [BCAA dehydrogenase E2 protein] N6-lipoyl-L-lysine + NADH + H+  (cytosol)
   Genes: bin_066_contig10_9303_10724_+

485. Spermidine-ABC transport (ABC-24-RXN)
   ATP [cytosol] + spermidine [extracellular] + H2O [cytosol] => ADP [cytosol] + phosphate [cytosol] + spermidine [cytosol] + H+ [cytosol]
   Genes: bin_066_contig18_221270_222388_-

486. UDG (ambiguous) (RXN0-2584)
   a uracil in DNA + H2O => a DNA containing an apurinic/apyrimidinic site + uracil  (cytosol)
   Genes: bin_066_contig3_47560_48144_+

487. Xanthosine ribohydrolase (RXN0-363)
   xanthosine + H2O => D-ribofuranose + xanthine  (cytosol)
   Genes: (bin_066_contig16_106419_107333_+) or (bin_066_contig32_313_501_+) or (bin_066_contig32_547_966_+) or (bin_066_contig20_42224_42532_-) or (bin_066_contig20_42501_43151_-) or (bin_066_contig18_282543_283559_+)

488. LDP-Glc (1.8.1.4-RXN)
   a [lipoyl-carrier protein]-N6-[(R)-dihydrolipoyl]-L-lysine + NAD+ => a [lipoyl-carrier protein]-N6-[(R)-lipoyl]-L-lysine + NADH + H+  (cytosol)
   Genes: bin_066_contig10_9303_10724_+

489. 16S rRNA (uracil1498-N3)-methyltransferase (RXN-11598)
   S-adenosyl-L-methionine + a uracil1498 in 16S rRNA => S-adenosyl-L-homocysteine + an N3-methyluracil1498 in 16S rRNA + H+  (cytosol)
   Genes: bin_066_contig15_6262_7011_-

490. UDP-N-acetyl-D-glucosamine:N-acetylmuramoyl-pentapeptide-diphosphoundecaprenol 4-beta-N-acetylglucosaminlytransferase (RXN-22615)
   UDP-N-acetyl-α-D-glucosamine + a lipid I => a lipid II + UDP + H+  (cytosol)
   Genes: bin_066_contig14_25530_26621_-

491. N-acetylmuramic acid L-alanine amidase (3.4.24.32-RXN)
   a lipid II + H2O => ditrans,octacis-undecaprenyldiphospho-N-acetyl-(N-acetylglucosaminyl)muramate + a peptidoglycan pentapeptide  (cytosol)
   Genes: (bin_066_contig15_1002_1196_+) or (bin_066_contig30_64442_64936_-) or (bin_066_contig8_23317_24108_-) or (bin_066_contig30_63982_64218_-)

492. ANase (PURINE-NUCLEOSIDASE-RXN)
   H2O + a purine ribonucleoside => D-ribofuranose + a purine base  (cytosol)
   Genes: (bin_066_contig16_106419_107333_+) or (bin_066_contig32_313_501_+) or (bin_066_contig32_547_966_+) or (bin_066_contig20_42224_42532_-) or (bin_066_contig20_42501_43151_-) or (bin_066_contig18_282543_283559_+)

493. RXN-7716
   a [2-oxoglutarate dehydrogenase E2 protein] N6-dihydrolipoyl-L-lysine + NAD+ => a [2-oxoglutarate dehydrogenase E2 protein] N6-lipoyl-L-lysine + NADH + H+  (cytosol)
   Genes: bin_066_contig10_9303_10724_+

494. ATP phosphohydrolase (polyamine-importing) (3.6.3.31-RXN)
   a polyamine [extracellular] + H2O [cytosol] + ATP [cytosol] => a polyamine [cytosol] + phosphate [cytosol] + ADP [cytosol] + H+ [cytosol]
   Genes: bin_066_contig18_221270_222388_-

495. sn-Glycerol-3-phosphate:NAD+ 2-oxidoreductase (1.1.1.8-RXN)
   glycerone phosphate + NADH + H+ => sn-glycerol 3-phosphate + NAD+  (cytosol)

496. RXN0-6994
   methyl β-D-glucoside 6-phosphate + H2O => β-D-glucose 6-phosphate + methanol  (cytosol)
   Genes: bin_066_contig18_199750_200766_-

497. RXN-16996
   glucose-1,6-bisphosphate + a β-phosphoglucomutase + H+ <=> β-D-glucose 6-phosphate + a phosphorylated β-phosphoglucomutase  (cytosol)

498. alpha-D-Glucose 6-phosphate ketol-isomerase (GLUCOSE-6-PHOSPHATE-1-EPIMERASE-RXN)
   α-D-glucose 6-phosphate <=> β-D-glucose 6-phosphate  (cytosol)

499. RXN-16995
   a phosphorylated β-phosphoglucomutase + β-D-glucopyranose 1-phosphate <=> glucose-1,6-bisphosphate + a β-phosphoglucomutase + H+  (cytosol)

500. RXN0-7002
   N-monoacetylchitobiose 6'-phosphate + H2O <=> N-acetyl-D-glucosamine 6-phosphate + D-glucosamine  (cytosol)
   Genes: bin_066_contig18_199750_200766_-

501. RNase III (3.1.26.3-RXN)
   RNase III mRNA processing substrate + 2 H2O => RNase III processing product mRNA + 2 an mRNA fragment  (cytosol)
   Genes: bin_066_contig4_31448_32149_+

502. 6-phospho-beta-D-glucosyl-(1,4)-D-glucose glucohydrolase (6-PHOSPHO-BETA-GLUCOSIDASE-RXN)
   D-cellobiose 6'-phosphate + H2O => D-glucopyranose 6-phosphate + D-glucopyranose  (cytosol)
   Genes: bin_066_contig18_199750_200766_-

503. RXN-16998
   α-D-glucose 1,6-bisphosphate + a phosphoglucomutase <=> D-glucopyranose 6-phosphate + a phosphorylated phosphoglucomutase  (cytosol)

504. RXN-16997
   a phosphorylated phosphoglucomutase + α-D-glucopyranose 1-phosphate <=> α-D-glucose 1,6-bisphosphate + a phosphoglucomutase  (cytosol)

505. RXN0-5259
   an electron-transfer quinone + 2 H+ + 2 e- => an electron-transfer quinol  (cytosol)

506. TRANS-RXN0-234 (RXN0-5254)
   a menaquinone + 2 H+ + 2 e- => a menaquinol  (cytosol)

507. 3.4.21.92-RXN
   a protein + ATP + 2 H2O => 2 a peptide + ADP + phosphate + 3 H+  (cytosol)
   Genes: (bin_066_contig3_32177_32770_-) or (bin_066_contig3_102750_103475_+)

508. RXN0-5244
   a ubiquinone + 2 H+ + 2 e- => a ubiquinol  (cytosol)

509. O-Acetyl-L-homoserine acetate-lyase (adding methanethiol) (O-ACETYLHOMOSERINE-THIOL-LYASE-RXN)
   O-acetyl-L-homoserine + methanethiol => L-methionine + acetate + H+  (cytosol)
   Genes: (bin_066_contig20_31885_33165_-) or (bin_066_contig20_12686_13993_-)

510. isoprimeverose alpha-xylosidase (RXN-12402)
   isoprimeverose + H2O => D-glucopyranose + α-D-xylopyranose  (cytosol)
   Genes: (bin_066_contig20_273458_275506_+) or (bin_066_contig18_195673_197940_-)

511. RXN-22913
   2-dehydropantoate + NADH + H+ => (S)-pantoate + NAD+  (cytosol)
   Genes: (bin_066_contig31_34098_34691_-) or (bin_066_contig31_33725_34084_-) or (bin_066_contig10_63066_64019_-) or (bin_066_contig11_49722_50711_+) or (bin_066_contig20_202426_203415_+)

512. alpha-D-xyloside xylohydrolase (RXN0-5001)
   a (1→4)-β-D-xylan + H2O => α-D-xylopyranose  (cytosol)
   Genes: (bin_066_contig20_273458_275506_+) or (bin_066_contig18_195673_197940_-)

513. ATP:L-xylulose 5-phosphotransferase (LYXK-RXN)
   L-xylulose + ATP <=> H+ + L-xylulose 5-phosphate + ADP  (cytosol)
   Genes: bin_066_contig20_126401_127930_-

514. L-ribulose-5-phosphate 3-epimerase (LXULRU5P-RXN)
   L-ribulose 5-phosphate <=> L-xylulose 5-phosphate  (cytosol)
   Genes: bin_066_contig20_125490_126398_-

515. Glycerophosphodiester phosphodiesterase (Glycerophosphoserine) (RXN-14136)
   glycerophosphoserine + H2O => sn-glycerol 3-phosphate + L-serine + H+  (cytosol)
   Genes: (bin_066_contig24_57927_58583_-) or (bin_066_contig20_72524_73216_-) or (bin_066_contig24_58520_59422_-)

516. L-Serine hydro-lyase (adding indoleglycerol-phosphate) (TRYPSYN-RXN)
   (1S,2R)-1-C-(indol-3-yl)glycerol 3-phosphate + L-serine => L-tryptophan + H2O + D-glyceraldehyde 3-phosphate  (cytosol)
   Genes: (bin_066_contig20_518394_518873_+) or (bin_066_contig20_517660_518439_+) or (bin_066_contig20_518866_519633_+)

517. RXN0-2161
   a tRNAsec + L-serine + ATP => an L-seryl-[tRNAsec] + diphosphate + AMP  (cytosol)
   Genes: bin_066_contig16_80626_81930_+